One subsystem of AGORA2 Bacillus cereus AH1271, a genome-scale metabolic model of Bacillus cereus AH1271, version 2.01: 16 reactions and 29 genes.

1. 1-pyrroline-5-carboxylate dehydrogenase, EC 1.5.1.12
   1-Pyrroline-5-carboxylate + 2 Water + Nicotinamide adenine dinucleotide => L-glutamate + proton + Nicotinamide adenine dinucleotide - reduced  (cytosol)
   Genes: BCERE0028_RS01495

2. ATP:L-glutamate 1-phosphotransferase
   ATP + L-glutamate + proton <=> ADP + L-Glutamyl 1-phosphate  (cytosol)
   Genes: WP_001036332.1 or BCERE0028_RS23715

3. Glutamine Synthetase, EC 6.3.1.2
   ATP + L-glutamate + Ammonium => ADP + L-glutamine + proton + hydrogenphosphate  (cytosol)
   Genes: 526992.3.1177_18.peg

4. L-Glutamine:D-glutamyl-peptide 5-glutamyltransferase
   D-Glutamyl-peptide + L-glutamine <=> 5-L-Glutamyl-D-glutamyl-peptide + Ammonium  (cytosol)
   Genes: WP_000635326.1 or BCERE0028_RS17270

5. glutaminase, EC 1.4.1.13, 1.4.7.1, 3.5.1.2, 3.5.1.38, 4.3.3.6, 6.3.4.2, 6.3.5.2, 6.3.5.4, 6.3.5.5
   L-glutamine + Water => L-glutamate + Ammonium  (cytosol)
   Genes: 526992.3.3297.peg or 526992.3.654.peg

6. Glutamate Decarboxylase, EC 4.1.1.15
   L-glutamate + proton => 4-Aminobutanoate + Carbon dioxide  (cytosol)
   Genes: WP_000084900.1 or WP_001075264.1 or BCERE0028_RS17275

7. 4-aminobutyrate transaminase, EC 2.6.1.19
   4-Aminobutanoate + 2-Oxoglutarate => L-glutamate + Succinic semialdehyde  (cytosol)
   Genes: BCERE0028_RS20505 or BCERE0028_RS01570

8. glutamate dehydrogenase (NAD), EC 1.4.1.4
   L-glutamate + Water + Nicotinamide adenine dinucleotide => 2-Oxoglutarate + proton + Nicotinamide adenine dinucleotide - reduced + Ammonium  (cytosol)
   Genes: 526992.3.4882_6.peg

9. D-alanine transaminase, EC 2.6.1.21
   2-Oxoglutarate + D-alanine <=> D-Glutamate + Pyruvate  (cytosol)
   Genes: (BCERE0028_RS24570 or BCERE0028_RS10435) or (WP_000312910.1 or WP_000648391.1)

10. D-Glutamate hydro-lyase (cyclizing)
   D-Glutamate <=> 5-Oxo-D-proline + Water  (cytosol)
   Genes: WP_000621735.1 or BCERE0028_RS20470

11. D-Glutamate(D-aspartate):oxygen oxidoreductase (deaminating)
   D-Glutamate + Water + O2 => 2-Oxoglutarate + Hydrogen peroxide + Ammonium  (cytosol)
   Genes: WP_001215266.1

12. glutamate dehydrogenase (NADP), EC 1.4.1.4
   L-glutamate + Water + Nicotinamide adenine dinucleotide phosphate <=> 2-Oxoglutarate + proton + Nicotinamide adenine dinucleotide phosphate - reduced + Ammonium  (cytosol)
   Genes: 526992.3.4882_2.peg

13. L-Glutamate:NADP+ oxidoreductase (transaminating), EC 1.4.1.13
   2 L-glutamate + Nicotinamide adenine dinucleotide phosphate <=> 2-Oxoglutarate + L-glutamine + proton + Nicotinamide adenine dinucleotide phosphate - reduced  (cytosol)
   Genes: (BCERE0028_RS12540 or BCERE0028_RS02290 or BCERE0028_RS05750 or BCERE0028_RS13065) and unknown gene

14. glutamate synthase (NADH2), EC 1.4.1.13
   2-Oxoglutarate + L-glutamine + proton + Nicotinamide adenine dinucleotide - reduced => 2 L-glutamate + Nicotinamide adenine dinucleotide  (cytosol)
   Genes: 526992.3.3466_1.peg

15. glutamate racemase, EC 5.1.1.3
   D-Glutamate <=> L-glutamate  (cytosol)
   Genes: 526992.3.1997.peg or 526992.3.4185.peg

16. 1-pyrroline-5-carboxylate dehydrogenase, EC 1.5.1.12
   L-Glutamate 5-semialdehyde + Water + Nicotinamide adenine dinucleotide => L-glutamate + 2 proton + Nicotinamide adenine dinucleotide - reduced  (cytosol)
   Genes: BCERE0028_RS01495

Genes: BCERE0028_RS20505, BCERE0028_RS01570, BCERE0028_RS24570, BCERE0028_RS10435, WP_000312910.1, WP_000648391.1, WP_001036332.1, BCERE0028_RS23715, 526992.3.1177_18.peg, WP_000084900.1, WP_001075264.1, BCERE0028_RS17275, 526992.3.4882_6.peg, 526992.3.4882_2.peg, WP_000635326.1, BCERE0028_RS17270, WP_000621735.1, BCERE0028_RS20470, 526992.3.3297.peg, 526992.3.654.peg, WP_001215266.1, BCERE0028_RS12540, BCERE0028_RS02290, BCERE0028_RS05750, BCERE0028_RS13065, 526992.3.1997.peg, 526992.3.4185.peg, 526992.3.3466_1.peg, BCERE0028_RS01495

Subsystem: Glutamate metabolism